One subsystem of Path2Models BMID000000140469, a genome-scale metabolic model of Synechocystis sp. PCC 6803: 17 reactions and 16 genes.
The model assigns no subsystems; reactions are grouped by the KEGG pathway of their KEGG reaction, so a group may be only a fragment of its pathway. Arrows are two-way because the pipeline did not curate directions.

reaction | equation | compartment | EC | gene rule | PMID
Biotinyl-5'-AMP:apo-[carboxylase] ligase (AMP-forming) | H(+) + AMP + Holo-[carboxylase] <-> biotinyl-5'-AMP + Apo-[carboxylase] | intracellular | 6.3.4.10, 6.3.4.11, 6.3.4.15, 6.3.4.9 | sll1655 | -
biotin:CoA ligase (AMP-forming) | H(+) + ATP + biotin <-> diphosphate(3-) + biotinyl-5'-AMP | intracellular | 6.2.1.11, 6.3.4.10, 6.3.4.11, 6.3.4.15, 6.3.4.9 | sll1655 | -
6-Carboxyhyxanoate:CoA ligase (AMP-forming) | diphosphate(3-) + AMP + pimeloyl-CoA(5-) <-> CoA + pimelate(2-) + ATP | intracellular | 6.2.1.14 | MetaCyc_GJOT_2546_MONOMER | -
dethiobiotin:sulfur sulfurtransferase | 2 H(+) + dethiobiotin(1-) + 2 S-adenosyl-L-methionine + 2 e(-) + a sulfur acceptor <-> biotin + 2 5'-deoxyadenosine + 2 L-methionine zwitterion | intracellular | 2.8.1.6 | slr1364 | -
7,8-Diaminononanoate:carbon-dioxide cyclo-ligase | 3 H(+) + dethiobiotin(1-) + ADP + phosphate <-> 7,8-diaminononanoate cation + CO(2) + ATP | intracellular | 6.3.3.3 | slr0523 or MetaCyc_GJOT_2688_MONOMER | -
6-Carboxyhexanoyl-CoA:L-alanine C-carboxyhexanoyltransferase (decarboxylating) | H(+) + L-alanine zwitterion + pimeloyl-CoA(5-) <-> 8-amino-7-oxononanoic acid zwitterion + CoA + CO(2) | intracellular | 2.3.1.47 | slr0917 or MetaCyc_GJOT_2546_MONOMER | -
RXN-11484.c | 8-amino-7-oxononanoic acid zwitterion + CO(2) + holo-[acyl-carrier protein] <-> Pimelyl-[acyl-carrier protein] + L-alanine zwitterion | intracellular | 2.3.1.47 | slr0917 | -
S-Adenosyl-L-methionine:8-amino-7-oxononanoate aminotransferase | 8-amino-7-oxononanoic acid zwitterion + S-adenosyl-L-methionine <-> 7,8-diaminononanoate cation + S-adenosyl-4-methylthio-2-oxobutanoate | intracellular | 2.6.1.62 | MetaCyc_GJOT_591_MONOMER | -
glutaryl-[acp]-methyl-ester:malonyl-[acyl-carrier protein] C-acyltransferase (decarboxylating) | CO(2) + holo-[acyl-carrier protein] + 3-Ketopimeloyl-[acp] methyl ester <-> carboxyacetyl-[acyl-carrier protein] + Glutaryl-[acp] methyl ester | intracellular | 2.3.1.179, 2.3.1.41 | sll1069 or slr1332 | -
glutaryl-[acp]-methyl-ester:NADP+ oxidoreductase | H(+) + NADPH + Enoylglutaryl-[acp] methyl ester <-> NADP(+) + Glutaryl-[acp] methyl ester | intracellular | 1.3.1.10 | slr1051 | -
3-hydroxyglutaryl-[acp]-methyl-ester:NADP+ oxidoreductase | H(+) + NADPH + 3-Ketoglutaryl-[acp] methyl ester <-> NADP(+) + 3-Hydroxyglutaryl-[acp] methyl ester | intracellular | 1.1.1.100 | sll5079 or slr0886 or slr1994 | -
3-hydroxyglutaryl-[acp]-methyl-ester hydro-lyase | H2O + Enoylglutaryl-[acp] methyl ester <-> 3-Hydroxyglutaryl-[acp] methyl ester | intracellular | 4.2.1.59 | sll1605 | -
3-hydroxypimeloyl-[acp]-methyl-ester:NADP+ oxidoreductase | H(+) + NADPH + 3-Ketopimeloyl-[acp] methyl ester <-> NADP(+) + 3-Hydroxypimeloyl-[acp] methyl ester | intracellular | 1.1.1.100 | sll5079 or slr0886 or slr1994 | -
3-hydroxypimeloyl-[acp]-methyl-ester hydro-lyase | H2O + Enoylpimeloyl-[acp] methyl ester <-> 3-Hydroxypimeloyl-[acp] methyl ester | intracellular | 4.2.1.59 | sll1605 | -
pimelyl-[acyl-carrier protein]-methyl-ester:NADP+ oxidoreductase | H(+) + NADPH + Enoylpimeloyl-[acp] methyl ester <-> Pimelyl-[acyl-carrier protein] methyl ester + NADP(+) | intracellular | 1.3.1.10 | slr1051 | -
malonyl-[acyl-carrier protein]-methyl-ester:malonyl-[acyl-carrier protein] C-acyltransferase | CO(2) + holo-[acyl-carrier protein] + 3-Ketoglutaryl-[acp] methyl ester <-> carboxyacetyl-[acyl-carrier protein] + Malonyl-[acp] methyl ester | intracellular | 2.3.1.179, 2.3.1.41 | sll1069 or slr1332 | -
R04869 | 2 H2O + Holo-[carboxylase] <-> Biocytin + 2 a peptide | intracellular | 3.4.-.- | sll2008 or sll2009 | -

Genes: sll1655, slr1364, slr0523, MetaCyc_GJOT_2688_MONOMER, sll2008, sll2009, slr0917, MetaCyc_GJOT_2546_MONOMER, sll5079, slr0886, slr1994, sll1605, slr1051, sll1069, slr1332, MetaCyc_GJOT_591_MONOMER

Subsystem: Biotin metabolism